Fatty acid degradation in Lactococcus lactis subsp. cremoris (strain SK11)
Subsystem of Path2Models BMID000000141638, a genome-scale metabolic model of Lactococcus lactis subsp. cremoris (strain SK11). It holds 3 reactions and 5 genes.
The model assigns no subsystems; reactions are grouped by the KEGG pathway of their KEGG reaction, so a group may be only a fragment of its pathway. Arrows are two-way because the pipeline did not curate directions.

- CoA + 3-oxohexanoyl-CoA <=> acetyl-CoA(4-) + butanoyl-CoA in the intracellular. butanoyl-CoA:acetyl-CoA C-butanoyltransferase (EC 2.3.1.155, 2.3.1.16, 2.3.1.9), encoded by LACR_1665 or LACR_1956.
- CoA + acetoacetyl-CoA(4-) <=> 2 acetyl-CoA(4-) in the intracellular. Acetyl-CoA:acetyl-CoA C-acetyltransferase (EC 2.3.1.16, 2.3.1.9), encoded by LACR_1665 or LACR_1956.
- H(+) + NADH(2-) + aldehyde <=> NAD(+) + a primary alcohol in the intracellular. primary_alcohol:NAD+ oxidoreductase (EC 1.1.1.1, 1.1.1.71), encoded by LACR_1641 or LACR_1990 or LACR_2457.